AGORA2 Lactobacillus gasseri 202 4: Glyoxylate and dicarboxylate metabolism
Organism: Lactobacillus gasseri 202 4
7 reactions and 8 genes.
Reactions are grouped by the subsystem they have in other AGORA2 strains.

1. 3-Ethylmalate glyoxylate-lyase (CoA-butanoylating) (EMGL)
   3-Ethylmalate + CoA + H+ <=> Butanoyl-CoA + glyoxylate + H2O  (cytoplasm)
   Genes: WP_003651612.1

2. Formyl-CoA transferase (FORMCOAT), EC 2.8.3.16
   formyl-CoA(4-) + H+ + oxalate(2-) => Formate + oxalyl-CoA  (cytoplasm)
   Genes: WP_003647862.1

3. Glycoaldehyde:CO2 ligase (GCALDL), EC 4.1.1.40
   CO2 + glycolaldehyde => H+ + 3-hydroxypyruvate  (cytoplasm)
   Genes: HMPREF0890_RS02570

4. hydroxypyruvate isomerase (HPYRI), EC 5.3.1.22
   3-hydroxypyruvate <=> 2-Hydroxy-3-oxopropanoate  (cytoplasm)
   Genes: WP_003647662.1 or WP_003647661.1

5. tartronate semialdehyde reductase irreversible (TRSAR)
   2-Hydroxy-3-oxopropanoate + H+ + NADH => D-glycerate + NAD+  (cytoplasm)
   Genes: HMPREF0890_RS08745 or HMPREF0890_RS08750 or HMPREF0890_RS08745 or HMPREF0890_RS08750

6. Glycerate Kinase (GLYCK2), EC 2.7.1.165, 2.7.1.31
   ATP + D-glycerate => D-Glycerate 2-phosphate + ADP + H+  (cytoplasm)
   Genes: HMPREF0890_RS00335

7. tartronate semialdehyde reductase, NADP (TRSARry), EC 1.1.1.60
   2-Hydroxy-3-oxopropanoate + H+ + NADPH <=> D-glycerate + NADP+  (cytoplasm)
   Genes: HMPREF0890_RS08745 or HMPREF0890_RS08750 or HMPREF0890_RS08750 or HMPREF0890_RS08745

Genes: WP_003651612.1, WP_003647862.1, HMPREF0890_RS02570, HMPREF0890_RS00335, WP_003647662.1, WP_003647661.1, HMPREF0890_RS08745, HMPREF0890_RS08750